Arabidopsis (sysbiolux/ISB705MetabolicNetworkModeling): Alanine, aspartate and glutamate metabolism
Organism: Arabidopsis thaliana
22 reactions and 27 genes.
The model file names no subsystems; reactions are grouped by the subsystem or pathway that their identifiers have in BiGG, VMH, KEGG or MetaCyc, so a group may be only a fragment of its pathway.

- 2-Oxoglutarate_p + L-Alanine ⇌ L-Glutamate_p + Pyruvate_p in the plastid. alanine aminotransferase, putative, encoded by AOAT2.
- ATP_p + L-Glutamate_p + NH3_p → ADP_p + L-Glutamine_p + Orthophosphate_p in the plastid. glutamate-ammonia ligase (EC 6.3.1.2) precursor, chloroplast (clone lambdaAtgsl1) (pir||S18600); chloroplast and mitochondrial, encoded by GLN1;5 or GLN1.3 or GS2 or GSR 1.
- 2-Oxoglutarate_p + H+_p + L-Glutamine_p + NADH → 2 L-Glutamate_p + NAD+ in the plastid. glutamate synthase, NADH-dependent glutamate synthase, located in plastid, encoded by GLT1. Closed in the default model.
- 2-Oxoglutarate_p + L-Aspartate ⇌ L-Glutamate_p + Oxaloacetate_p in the plastid. aspartate aminotransferase, chloroplast (transaminase A/Asp3), encoded by ASP4 or ASP1 or ASP5 or ASP3 or ASP2.
- Glyoxylate + L-Alanine_c ⇌ Glycine_c + Pyruvate_c in the cytosol. alanine--glyoxylate aminotransferase, putative / beta-alanine-pyruvate aminotransferase, putative / AGT, putative, encoded by AGT2.
- 2-Oxoglutarate_c + L-Alanine_c ⇌ L-Glutamate_c + Pyruvate_c in the cytosol. alanine aminotransferase, putative, encoded by AOAT2.
- H2O_c + L-Glutamate_c + NAD+ → 2-Oxoglutarate_c + H+_c + NADH + NH3_c in the cytosol. glutamate dehydrogenase, putative, encoded by GDH3 or GDH2 or GDH1.
- 2-Oxoglutarate_c + H+_c + L-Glutamine_c + NADPH → 2 L-Glutamate_c + NADP+ in the cytosol. glutamate synthase [NADH], chloroplast, putative, encoded by GLT1. Closed in the default model.
- ATP_c + L-Glutamate_c + NH3_c ⇌ ADP_c + L-Glutamine_c + Orthophosphate_c in the cytosol. glutamine synthetase, putative, cytosolic, encoded by GLN1;5 or GLN1.3 or GS2 or GSR 1.
- 2 ATP_c + CO2_c + H2O_c + NH3_c ⇌ 2 ADP_c + Carbamoyl phosphate + Orthophosphate_c in the cytosol. Carbon-dioxide:ammonia ligase, encoded by CARB.
- ATP_c + H2O_c + L-Aspartate_c + L-Glutamine_c → AMP_c + L-Asparagine + L-Glutamate_c + Pyrophosphate_c in the cytosol. asparagine synthetase 1 [glutamine-hydrolyzing] / glutamine-dependent asparagine synthetase 1 (ASN1), encoded by ASN1 or ASN3 or ASN2.
- ATP_c + L-Aspartate_c + L-Citrulline_c ⇌ AMP_c + N-(L-Arginino)succinate + Pyrophosphate_c in the cytosol. arginosuccinate synthase family, encoded by AT4G24830.
- N-(L-Arginino)succinate ⇌ Fumarate + L-Arginine in the cytosol. argininosuccinate lyase (AtArgH), encoded by AT5G10920.
- H2O_c + L-Asparagine → L-Aspartate_c + NH3_c in the cytosol. asparaginase, no gene assigned.
- 2-Oxoglutarate_c + L-Aspartate_c ⇌ L-Glutamate_c + Oxaloacetate_c in the cytosol. aspartate aminotransferase, cytoplasmic isozyme 2 / transaminase A (ASP4), encoded by ASP4 or ASP1 or ASP5 or ASP3 or ASP2.
- L-Glutamate_c → 4-Aminobutanoate + CO2_c in the cytosol. glutamate decarboxylase 2 (GAD 2), encoded by GAD3 or ADC1 or GAD5 or ADC2 or GAD.
- D-Fructose 6-phosphate + L-Glutamine_c ⇌ D-Glucosamine 6-phosphate + L-Glutamate_c in the cytosol. glucosamine--fructose-6-phosphate aminotransferase [isomerizing], putative / hexosephosphate aminotransferase, putative / glucosamine-6-phosphate synthase, putative / D-fructose-6-phosphate amidotransferase, putative / GLCN6P synthase, putative, no gene assigned.
- H2O_c + NAD+ + Succinate semialdehyde ⇌ H+_c + NADH + Succinate_c in the cytosol. succinate-semialdehyde dehydrogenase (SSADH1), no gene assigned.
- 2 ATP_p + CO2_p + H2O_p + NH3_p → 2 ADP_p + Carbamoyl phosphate + Orthophosphate_p in the plastid. Carbon-dioxide:ammonia ligase, encoded by CARB. Closed in the default model.
- H2O_m + L-Glutamate_m + NAD+ → 2-Oxoglutarate_m + H+_m + NADH + NH3_m in the mitochondrion. glutamate dehydrogenase, putative, mitochondrial, encoded by AT1G51720.
- 2-Oxoglutarate_m + L-Aspartate_m ⇌ L-Glutamate_m + Oxaloacetate_m in the mitochondrion. aspartate aminotransferase, mitochondrial / transaminase A (ASP1), encoded by ASP4 or ASP1 or ASP5 or ASP3 or ASP2.
- ATP_m + L-Glutamate_m + NH3_m → ADP_m + L-Glutamine_m + Orthophosphate_m in the mitochondrion. glutamate-ammonia ligase (EC 6.3.1.2) precursor, chloroplast (clone lambdaAtgsl1) (pir||S18600); chloroplast and mitochondrial, encoded by GLN1;5 or GLN1.3 or GS2 or GSR 1.

Genes: GLT1, GDH3, GDH2, GDH1, AT1G51720, GLN1;5, GLN1.3, GS2, GSR 1, AOAT2, GAD3, ADC1, GAD5, ADC2, GAD, ASP4, ASP1, ASP5, ASP3, ASP2, AGT2, ASN1, ASN3, ASN2, AT5G10920, AT4G24830, CARB